One subsystem of AGORA2 Clostridium bolteae 90B3, a genome-scale metabolic model of Clostridium bolteae 90B3, version 2.01: 9 reactions and 26 genes.

- Acetyl-CoA + L-glutamate => N-acetyl-L-glutamate(2-) + Coenzyme A + proton in the cytosol. N-acetylglutamate synthase (EC 2.3.1.1), encoded by HMPREF1089_RS04205.
- N(2)-acetyl-L-ornithine + Water <=> Acetate + Ornithine in the cytosol. Acetylornithine deacetylase, reversible (EC 3.5.1.14, 3.5.1.16), encoded by (HMPREF1089_RS19000 or HMPREF1089_RS27955 or HMPREF1089_RS07085 or HMPREF1089_RS06075 or HMPREF1089_RS14415 or HMPREF1089_RS08140 or HMPREF1089_RS08160) or (WP_002575847.1 or WP_002576664.1 or WP_002574224.1).
- L-citrulline + Water + 2 proton <=> Carbon dioxide + Ammonium + Ornithine in the cytosol. L Citrulline N5 carbamoyldihydrolase, encoded by HMPREF1089_RS01395 or WP_002575699.1.
- L-arginine + Glycine <=> guanidinoacetic acid + Ornithine in the cytosol. Glycine Amidinotransferase, Cytosolic (EC 2.1.4.1), encoded by HMPREF1089_RS27565 or WP_002569030.1.
- Carbamoyl phosphate + Ornithine <=> L-citrulline + proton + hydrogenphosphate in the cytosol. ornithine carbamoyltransferase (EC 2.1.3.3), encoded by HMPREF1089_RS06070 or WP_002575078.1 or HMPREF1089_RS08510.
- proton + Ornithine => Carbon dioxide + Putrescine in the cytosol. Ornithine Decarboxylase (EC 4.1.1.17), encoded by HMPREF1089_RS27755 or WP_002576817.1 or WP_002571740.1 or HMPREF1089_RS21860.
- S-Adenosylmethioninamine + Putrescine => 5-Methylthioadenosine + proton + Spermidine in the cytosol. Spermidine Synthase (EC 2.5.1.16), encoded by HMPREF1089_RS21285 or WP_002577804.1.
- 2-acetamido-5-oxopentanoate + Nicotinamide adenine dinucleotide phosphate + hydrogenphosphate <=> N-acetyl-L-gamma-glutamyl phosphate(3-) + proton + Nicotinamide adenine dinucleotide phosphate - reduced in the cytosol. N-acetyl-g-glutamyl-phosphate reductase (EC 1.2.1.38), encoded by HMPREF1089_RS04195 or WP_002575802.1.
- L-Glutamate 5-semialdehyde => 1-Pyrroline-5-carboxylate + Water + proton in the cytosol. L-Glutamate 5-Semialdehyde Dehydratase (Spontaneous), no gene assigned.

Subsystem: Urea cycle